Geraniol degradation in Mycobacterium tuberculosis (strain F11)
Subsystem of Path2Models BMID000000140933, a genome-scale metabolic model of Mycobacterium tuberculosis (strain F11). It holds 9 reactions and 45 genes.
The model assigns no subsystems; reactions are grouped by the KEGG pathway of their KEGG reaction, so a group may be only a fragment of its pathway. Arrows are two-way because the pipeline did not curate directions.

- FADH2 + (2E)-5-methylhexa-2,4-dienoyl-CoA <-> 5-methylhex-4-enoyl-CoA + FAD in the intracellular. R08092 (EC 1.3.99.-), encoded by TBFG_10217 or TBFG_10247 or TBFG_10766 or TBFG_10890 or TBFG_10990 or TBFG_11376 or TBFG_11495 or TBFG_11962 or TBFG_11963 or TBFG_12802 or TBFG_13160 or TBFG_13303 or TBFG_13538 or TBFG_13576 or TBFG_13577 or TBFG_13593 or TBFG_13595 or TBFG_13596 or TBFG_13597.
- H2O + (2E)-5-methylhexa-2,4-dienoyl-CoA <-> 3-hydroxy-5-methylhex-4-enoyl-CoA in the intracellular. 3-hydroxy-5-methylhex-4-enoyl-CoA hydro-lyase (EC 4.2.1.-, 4.2.1.17), encoded by TBFG_10224 or TBFG_10462 or TBFG_10643 or TBFG_10687 or TBFG_10689 or TBFG_10877 or TBFG_10923 or TBFG_10989 or TBFG_11088 or TBFG_11089 or TBFG_11164 or TBFG_11165 or TBFG_11500 or TBFG_11964 or TBFG_12507 or TBFG_12694 or TBFG_12846 or TBFG_13055 or TBFG_13409 or TBFG_13410 or TBFG_13549 or TBFG_13583 or TBFG_13808.
- H(+) + NADH(2-) + 5-methyl-3-oxo-4-hexenoyl-CoA <-> 3-hydroxy-5-methylhex-4-enoyl-CoA + NAD(+) in the intracellular. 3-hydroxy-5-methylhex-4-enoyl-CoA:NAD+ oxidoreductase (EC 1.1.1.35), encoded by TBFG_10877.
- H2O + (R)-(+)-citronellal + NAD(+) <-> H(+) + H(+) + NADH(2-) + citronellate in the intracellular. R08087 (EC 1.2.1.-), encoded by TBFG_13251.
- H2O + (S)-(-)-citronellal + NAD(+) <-> H(+) + H(+) + NADH(2-) + citronellate in the intracellular. R08096 (EC 1.2.1.-), encoded by TBFG_13251.
- (R)-(+)-citronellol + NAD(+) <-> H(+) + NADH(2-) + (R)-(+)-citronellal in the intracellular. alcohol dehydrogenase [NAD(P)+] (EC 1.1.1.-), encoded by TBFG_13251.
- H(+) + (R)-(+)-citronellal + NADPH <-> NADP(+) + (R)-(+)-citronellol in the intracellular. R08084 (EC 1.1.1.183), encoded by TBFG_13251.
- H(+) + NADH(2-) + (S)-(-)-citronellal <-> NAD(+) + (S)-(-)-citronellol in the intracellular. alcohol dehydrogenase [NAD(P)+] (EC 1.1.1.-), encoded by TBFG_13251.
- H2O + cis-geranoyl-CoA(4-) <-> H(+) + CoA + geranate in the intracellular. R08097 (EC 2.8.3.-), encoded by TBFG_13584 or TBFG_13585.

Genes: TBFG_10877, TBFG_10217, TBFG_10247, TBFG_10766, TBFG_10890, TBFG_10990, TBFG_11376, TBFG_11495, TBFG_11962, TBFG_11963, TBFG_12802, TBFG_13160, TBFG_13303, TBFG_13538, TBFG_13576, TBFG_13577, TBFG_13593, TBFG_13595, TBFG_13596, TBFG_13597, TBFG_10224, TBFG_10462, TBFG_10643, TBFG_10687, TBFG_10689, TBFG_10923, TBFG_10989, TBFG_11088, TBFG_11089, TBFG_11164, TBFG_11165, TBFG_11500, TBFG_11964, TBFG_12507, TBFG_12694, TBFG_12846, TBFG_13055, TBFG_13409, TBFG_13410, TBFG_13549, TBFG_13583, TBFG_13808, TBFG_13584, TBFG_13585, TBFG_13251